# De Novo Triacylglycerol Biosynthesis TG(i-21:0/i-13:0/10:0) (SMP0041259, PW042163)

Organism: Homo sapiens
Category: Metabolic

## Steps
1. NADH + Dihydroxyacetone phosphate + Hydrogen Ion => NAD + Glycerol 3-phosphate; catalysed by Glycerol-3-phosphate dehydrogenase [NAD(+)], cytoplasmic (GPD1)
2. Isoheneicosanoyl-CoA + Glycerol 3-phosphate => Coenzyme A + LPA(i-21:0/0:0); catalysed by Glycerol-3-phosphate acyltransferase 1, mitochondrial (GPAM)
3. LPA(i-21:0/0:0) + Isotridecanoyl-CoA => Coenzyme A + PA(i-21:0/i-13:0); catalysed by 1-acyl-sn-glycerol-3-phosphate acyltransferase alpha (AGPAT1)
4. PA(i-21:0/i-13:0) + Water => DG(i-21:0/i-13:0/0:0) + Phosphate; catalysed by Phosphatidate phosphatase LPIN1 (LPIN1)
5. DG(i-21:0/i-13:0/0:0) + Decanoyl-CoA => Coenzyme A + TG(i-21:0/i-13:0/10:0); catalysed by Diacylglycerol O-acyltransferase 1 (DGAT1)

## Linked pathways
Glycolysis via Dihydroxyacetone phosphate

## Proteins
Glycerol-3-phosphate acyltransferase 1, mitochondrial (GPAM, Q9HCL2); Glycerol-3-phosphate dehydrogenase [NAD(+)], cytoplasmic (GPD1, P21695); 1-acyl-sn-glycerol-3-phosphate acyltransferase alpha (AGPAT1, Q99943); Diacylglycerol O-acyltransferase 1 (DGAT1, O75907); Phosphatidate phosphatase LPIN1 (LPIN1, Q14693)

## Metabolites
Coenzyme A; DG(i-21:0/i-13:0/0:0); Decanoyl-CoA; Dihydroxyacetone phosphate; Glycerol 3-phosphate; Hydrogen Ion; Isoheneicosanoyl-CoA; Isotridecanoyl-CoA; LPA(i-21:0/0:0); NAD; NADH; PA(i-21:0/i-13:0); Phosphate; TG(i-21:0/i-13:0/10:0); Water

## Description
A triglyceride (TG, triacylglycerol, TAG, or triacylglyceride) is an ester derived from glycerol and three fatty acids. Triglycerides are the main constituents of body fat in humans and other animals, as well as vegetable fat. They are also present in the blood to enable the bidirectional transference of adipose fat and blood glucose from the liver, and are a major component of human skin oils. (Wikipedia) De novo biosynthesis of triglycerides is also known as the phosphatidic acid pathway, and it is mainly associated with the liver and adipose tissue. All membrane-localized enzymes are coloured dark green in the image. First, dihydroxyacetone phosphate (or glycerone phosphate) from glycolysis is used by the cytosolic enzyme glycerol-3-phosphate dehydrogenase [NAD(+)] to synthesize sn-glycerol 3-phosphate. Second, the mitochondrial outer membrane enzyme glycerol-3-phosphate acyltransferase esterifies an acyl-group to the sn-1 position of sn-glycerol 3-phosphate to form 1-acyl-sn-glycerol 3-phosphate (lysophosphatidic acid or LPA). The next three steps are localized to the endoplasmic reticulum membrane. The enzyme 1-acyl-sn-glycerol-3-phosphate acyltransferase converts LPA into phosphatidic acid (1,2-diacyl-sn-glycerol 3-phosphate) by esterifying an acyl-group to the sn-2 position of the glycerol backbone. Next, magnesium-dependent phosphatidate phosphatase catalyzes the conversion of phosphatidic acid into diacylglycerol. Last, the enzyme diacylglycerol O-acyltransferase synthesizes triacylglycerol from diacylglycerol and a fatty acyl-CoA.

## References
PMID 18238778, PMID 21873652, PMID 16214399, PMID 8944226, PMID 24549054, PMID 7772607, PMID 14702039, PMID 17974005